# Base excision repair - Mycoplasmoides pneumoniae M129-B7
KEGG pathway mpb03410
Organism: Mycoplasmoides pneumoniae M129-B7 (Prokaryotes > Bacteria > Mycoplasmatota > Mycoplasmoides)
Genes are placed on KEGG's reference pathway by orthology. The organism may not use every step.
Class: Genetic Information Processing > Replication and repair

Genes
* C985_0334: endonuclease IV [K01151; EC 3.1.21.2]
* C985_0362: DNA ligase [K01972; EC 6.5.1.2]
* C985_0233: uracil-DNA glycosylase [K03648; EC 3.2.2.27]
* C985_0383: 5-hydroxymethyluracil DNA glycosylase [K10563; EC 3.2.2.23, 4.2.99.18]
